Pathway: Metabolic pathways - Alteromonas mediterranea 615 (part 5 of 7)
KEGG pathway amh01100
Organism: Alteromonas mediterranea 615 (Prokaryotes > Bacteria > other Gammaproteobacteria > Alteromonas)
Projected from a reference pathway through KEGG orthologs, so not all of it need apply to this organism.

## Further reactions
Hydrogenobyrinate a,c diamide <=> Cob(II)yrinate a,c diamide. Hydrogenobyrinate a,c diamide + Cobalt ion + ATP + H2O <=> Cob(II)yrinate a,c diamide + Orthophosphate + ADP + H+ (R05227, EC 6.6.1.2). Catalysed by cobaltochelatase CobS: I633_22256.
2-Phosphoglycolate <=> Glycolate. 2-Phosphoglycolate + H2O <=> Glycolate + Orthophosphate (R01334, EC 3.1.3.18). Catalysed by phosphoglycolate phosphatase: I633_11655.
D-Glycerate <=> 3-Phospho-D-glycerate. ATP + D-Glycerate <=> ADP + 3-Phospho-D-glycerate (R01514, EC 2.7.1.31). Catalysed by D-glycerate 3-kinase: I633_11630.
Demethylmenaquinol <=> Menaquinol. Demethylmenaquinol + S-Adenosyl-L-methionine <=> Menaquinol + S-Adenosyl-L-homocysteine (R09736, EC 2.1.1.163). Catalysed by demethylmenaquinone methyltransferase / 2-methoxy-6-polyprenyl-1,4-benzoquinol methylase: I633_18635.
D-Xylulose <=> D-Xylulose 5-phosphate. ATP + D-Xylulose <=> ADP + D-Xylulose 5-phosphate (R01639, EC 2.7.1.17). Catalysed by xylulokinase: I633_20795.
Cob(II)yrinate a,c diamide <=> Adenosyl cobyrinate a,c diamide. 2 ATP + 2 Cob(II)yrinate a,c diamide + [Reduced NADPH---hemoprotein reductase] <=> 2 Triphosphate + 2 Adenosyl cobyrinate a,c diamide + [Oxidized NADPH---hemoprotein reductase] (R12184, EC 2.5.1.17). Catalysed by cob(I)alamin adenosyltransferase: I633_08510.
Adenosyl cobyrinate hexaamide <=> Adenosyl cobinamide. ATP + Adenosyl cobyrinate hexaamide + (R)-1-Aminopropan-2-ol <=> ADP + Orthophosphate + Adenosyl cobinamide (R07302, EC 6.3.1.10). Catalysed by adenosylcobinamide-phosphate synthase: I633_16255.
Adenosyl cobyrinate hexaamide <=> Adenosyl cobinamide phosphate. Adenosyl cobyrinate hexaamide + D-1-Aminopropan-2-ol O-phosphate + ATP <=> Adenosyl cobinamide phosphate + ADP + Orthophosphate (R06529, EC 6.3.1.10). Catalysed by adenosylcobinamide-phosphate synthase: I633_16255.
Phenylacetyl-CoA <=> 2-(1,2-Epoxy-1,2-dihydrophenyl)acetyl-CoA. Phenylacetyl-CoA + Oxygen + NADPH + H+ <=> 2-(1,2-Epoxy-1,2-dihydrophenyl)acetyl-CoA + H2O + NADP+ (R09838, EC 1.14.13.149). Catalysed by ring-1,2-phenylacetyl-CoA epoxidase subunit PaaA: I633_22411.
5-Carboxy-2-pentenoyl-CoA <=> (3S)-3-Hydroxyadipyl-CoA. 5-Carboxy-2-pentenoyl-CoA + H2O <=> (3S)-3-Hydroxyadipyl-CoA (R06942, EC 4.2.1.17). Catalysed by 3-hydroxyacyl-CoA dehydrogenase / enoyl-CoA hydratase / 3-hydroxybutyryl-CoA epimerase / enoyl-CoA isomerase: fadB.
(3S)-3-Hydroxyadipyl-CoA <=> 3-Oxoadipyl-CoA. (3S)-3-Hydroxyadipyl-CoA + NAD+ <=> 3-Oxoadipyl-CoA + NADH + H+ (R06941, EC 1.1.1.35). Catalysed by 3-hydroxyacyl-CoA dehydrogenase / enoyl-CoA hydratase / 3-hydroxybutyryl-CoA epimerase / enoyl-CoA isomerase: fadB.
3-Oxoadipyl-CoA <=> Succinyl-CoA. Succinyl-CoA + Acetyl-CoA <=> CoA + 3-Oxoadipyl-CoA (R00829, EC 2.3.1.16). Catalysed by acetyl-CoA acyltransferase: fadI.
Coproporphyrin III <=> Fe-coproporphyrin III. Fe-coproporphyrin III + 2 H+ <=> Coproporphyrin III + Fe2+ (R11329, EC 4.99.1.9). Catalysed by protoporphyrin/coproporphyrin ferrochelatase: I633_19340.
Pyruvate <=> L-Alanine. L-Alanine + 2-Oxoglutarate <=> Pyruvate + L-Glutamate (R00258, EC 2.6.1.2). Catalysed by alanine-synthesizing transaminase: I633_12005.
Anthraniloyl-CoA <=> 2-Methylquinolin-4-ol. Anthraniloyl-CoA + 2 Malonyl-CoA <=> 2-Methylquinolin-4-ol + 3 CO2 + 3 CoA (R12049, EC 2.3.1.-). Catalysed by acyl carrier protein: acpP (I633_08995).
Indoleglycerol phosphate <=> Indole. Indoleglycerol phosphate <=> Indole + D-Glyceraldehyde 3-phosphate (R02340, EC 4.2.1.20). Catalysed by tryptophan synthase alpha chain: I633_07330; tryptophan synthase beta chain: I633_07335.
Acetate <=> Acetyl phosphate. ATP + Acetate <=> ADP + Acetyl phosphate (R00315, EC 2.7.2.1). Catalysed by acetate kinase: I633_07595.
Acetate <=> Acetyl-CoA. ATP + Acetate + CoA <=> AMP + Diphosphate + Acetyl-CoA (R00235, EC 6.2.1.1). Catalysed by acetyl-CoA synthetase: I633_18035.
5,10-Methylenetetrahydrofolate <=> 5-Methyltetrahydrofolate. 5-Methyltetrahydrofolate + NAD+ <=> 5,10-Methylenetetrahydrofolate + NADH + H+ (R07168, EC 1.5.1.54). Catalysed by methylenetetrahydrofolate reductase (NADH): I633_18815.
D-Galactonate <=> 2-Dehydro-3-deoxy-D-galactonate. D-Galactonate <=> 2-Dehydro-3-deoxy-D-galactonate + H2O (R03033, EC 4.2.1.6). Catalysed by galactonate dehydratase: I633_03455.
Thiamin monophosphate <=> Thiamine. Thiamin monophosphate + H2O <=> Thiamine + Orthophosphate (R02135, EC 3.1.3.1, 3.1.3.100). Catalysed by alkaline phosphatase: I633_14445; ribosome biogenesis GTPase / thiamine phosphate phosphatase: I633_02495.
2-trans,6-trans-Farnesal <=> Farnesoic acid. 2-trans,6-trans-Farnesal + NAD+ + H2O <=> Farnesoic acid + NADH + H+ (R08146, EC 1.2.1.3). Catalysed by aldehyde dehydrogenase (NAD+): I633_02675.
7,8-Diaminononanoate <=> Dethiobiotin. ATP + 7,8-Diaminononanoate + CO2 <=> ADP + Orthophosphate + Dethiobiotin (R03182, EC 6.3.3.3). Catalysed by dethiobiotin synthetase: I633_07160.
Dethiobiotin <=> Biotin. Dethiobiotin + Sulfur donor + 2 S-Adenosyl-L-methionine + 2 e- + 2 H+ <=> Biotin + 2 L-Methionine + 2 5'-Deoxyadenosine (R01078, EC 2.8.1.6). Catalysed by biotin synthase: I633_07140.
5-Hydroxyisourate <=> 5-Hydroxy-2-oxo-4-ureido-2,5-dihydro-1H-imidazole-5-carboxylate. 5-Hydroxyisourate + H2O <=> 5-Hydroxy-2-oxo-4-ureido-2,5-dihydro-1H-imidazole-5-carboxylate (R06601, EC 3.5.2.17). Catalysed by 5-hydroxyisourate hydrolase: I633_08095.
(S)-Allantoin <=> Allantoate. (S)-Allantoin + H2O <=> Allantoate (R02425, EC 3.5.2.5). Catalysed by allantoinase: I633_08130.
L-Threonine <=> 2-Oxobutanoate. L-Threonine <=> 2-Oxobutanoate + Ammonia (R00996, EC 4.3.1.19). Catalysed by threonine dehydratase: I633_20995.
S-Adenosyl-L-homocysteine <=> S-Ribosyl-L-homocysteine. S-Adenosyl-L-homocysteine + H2O <=> S-Ribosyl-L-homocysteine + Adenine (R00194, EC 3.2.2.9). Catalysed by adenosylhomocysteine nucleosidase: I633_03680, I633_16250.
L-Tryptophan <=> 7-Chloro-L-tryptophan. L-Tryptophan + FADH2 + Cl- + Oxygen + H+ <=> 7-Chloro-L-tryptophan + FAD + 2 H2O (R09570, EC 1.14.19.9). Catalysed by tryptophan 7-halogenase: I633_10290, I633_20160, I633_20735, I633_21345, I633_21350.
UDP-2,4-bis(acetamido)-2,4,6-trideoxy-beta-L-altropyranose <=> 2,4-Bis(acetamido)-2,4,6-trideoxy-beta-L-altropyranose. UDP-2,4-bis(acetamido)-2,4,6-trideoxy-beta-L-altropyranose + H2O <=> 2,4-Bis(acetamido)-2,4,6-trideoxy-beta-L-altropyranose + UDP (R09834, EC 3.6.1.57). Catalysed by UDP-2,4-diacetamido-2,4,6-trideoxy-beta-L-altropyranose hydrolase: I633_05500.
Pseudaminic acid <=> CMP-pseudaminic acid. Pseudaminic acid + CTP <=> CMP-pseudaminic acid + Diphosphate (R09843, EC 2.7.7.81). Catalysed by pseudaminic acid cytidylyltransferase: I633_05505.
(2R)-3-Sulfolactate <=> 3-Sulfopyruvate. (2R)-3-Sulfolactate + NAD+ <=> 3-Sulfopyruvate + NADH + H+ (R07136, EC 1.1.1.37). Catalysed by malate dehydrogenase: I633_17895.
D-Glucuronate <=> D-Fructuronate (R01482, EC 5.3.1.12). Catalysed by glucuronate isomerase: I633_12715.
Sedoheptulose 7-phosphate <=> D-glycero-beta-D-manno-Heptose 7-phosphate (R05645, EC 5.3.1.28). Catalysed by D-sedoheptulose 7-phosphate isomerase: I633_05035.
3-Oxopropanoate <=> Acetyl-CoA. 3-Oxopropanoate + CoA + NAD+ <=> Acetyl-CoA + CO2 + NADH + H+ (R00705, EC 1.2.1.18, 1.2.1.27). Catalysed by malonate-semialdehyde dehydrogenase (acetylating) / methylmalonate-semialdehyde dehydrogenase: I633_17110, I633_17725.
3-Oxopropanoate <=> Acetyl-CoA. 3-Oxopropanoate + CoA + NADP+ <=> Acetyl-CoA + CO2 + NADPH + H+ (R00706, EC 1.2.1.18). Catalysed by malonate-semialdehyde dehydrogenase (acetylating) / methylmalonate-semialdehyde dehydrogenase: I633_17110, I633_17725.
O-Phospho-L-homoserine <=> L-Threonine. O-Phospho-L-homoserine + H2O <=> L-Threonine + Orthophosphate (R01466, EC 4.2.3.1). Catalysed by threonine synthase: I633_15925.
Reduced FMN <=> FMN. Reduced FMN + NAD+ <=> FMN + NADH + H+ (R05705, EC 1.5.1.41). Catalysed by NAD(P)H-flavin reductase: fre (I633_18535).
Acetoacetate <=> (R)-3-Hydroxybutanoate. (R)-3-Hydroxybutanoate + NAD+ <=> Acetoacetate + NADH + H+ (R01361, EC 1.1.1.30). Catalysed by 3-hydroxybutyrate dehydrogenase: I633_07480.
L-Serine <=> Pyruvate. L-Serine <=> Pyruvate + Ammonia (R00220, EC 4.3.1.17, 4.3.1.19). Catalysed by L-serine dehydratase: I633_10660; threonine dehydratase: I633_20995.
3-Aminopropanal <=> beta-Alanine. 3-Aminopropanal + NAD+ + H2O <=> beta-Alanine + NADH + H+ (R00904, EC 1.2.1.3). Catalysed by aldehyde dehydrogenase (NAD+): I633_02675.
8-Amino-7-(carboxyamino)nonanoate <=> Dethiobiotin. 8-Amino-7-(carboxyamino)nonanoate + ATP <=> Dethiobiotin + ADP + Orthophosphate (R12934, EC 6.3.3.3). Catalysed by dethiobiotin synthetase: I633_07160.
Decaprenol phosphate + UDP-N-acetyl-D-glucosamine <=> GlcNAc-pyrophosphoryldecaprenol. UDP-N-acetyl-D-glucosamine + Decaprenol phosphate <=> UMP + GlcNAc-pyrophosphoryldecaprenol (R12075, EC 2.7.8.35). Catalysed by UDP-GlcNAc:undecaprenyl-phosphate/decaprenyl-phosphate GlcNAc-1-phosphate transferase: I633_04835.
S-Adenosyl-L-homocysteine <=> L-Homocysteine. S-Adenosyl-L-homocysteine + H2O <=> Adenosine + L-Homocysteine (R00192, EC 3.13.2.1). Catalysed by adenosylhomocysteinase: I633_16950.
1D-myo-Inositol 3-phosphate <=> myo-Inositol. 1D-myo-Inositol 3-phosphate + H2O <=> myo-Inositol + Orthophosphate (R01187, EC 3.1.3.25). Catalysed by myo-inositol-1(or 4)-monophosphatase: I633_14315.
L-Arginine <=> Agmatine. L-Arginine <=> Agmatine + CO2 (R00566, EC 4.1.1.19). Catalysed by arginine decarboxylase: I633_20120.
N4-Acetylaminobutanal <=> 4-Acetamidobutanoate. N4-Acetylaminobutanal + NAD+ + H2O <=> 4-Acetamidobutanoate + NADH + H+ (R05050, EC 1.2.1.3). Catalysed by aldehyde dehydrogenase (NAD+): I633_02675.
(S)-Malate <=> Pyruvate + CO2. (S)-Malate + NADP+ <=> Pyruvate + CO2 + NADPH + H+ (R00216, EC 1.1.1.40). Catalysed by malate dehydrogenase (oxaloacetate-decarboxylating)(NADP+): I633_18805.
sn-Glycerol 3-phosphate <=> 1-Acyl-sn-glycerol 3-phosphate. sn-Glycerol 3-phosphate + Acyl-CoA <=> 1-Acyl-sn-glycerol 3-phosphate + CoA (R00851, EC 2.3.1.15). Catalysed by glycerol-3-phosphate O-acyltransferase: I633_20990.
1-Acyl-sn-glycerol 3-phosphate <=> Phosphatidate. Phosphatidate + CoA <=> 1-Acyl-sn-glycerol 3-phosphate + Acyl-CoA (R02241, EC 2.3.1.51). Catalysed by 1-acyl-sn-glycerol-3-phosphate acyltransferase: I633_16505; TAG lipase / steryl ester hydrolase / phospholipase A2 / LPA acyltransferase: I633_13265.
2,5-Dioxopentanoate <=> 2-Oxoglutarate. 2,5-Dioxopentanoate + NADP+ + H2O <=> 2-Oxoglutarate + NADPH + H+ (R00264, EC 1.2.1.3). Catalysed by aldehyde dehydrogenase (NAD+): I633_02675.
(S)-1-Pyrroline-5-carboxylate <=> L-Proline. L-Proline + NAD+ <=> (S)-1-Pyrroline-5-carboxylate + NADH + H+ (R01248, EC 1.5.1.2). Catalysed by pyrroline-5-carboxylate reductase: I633_15810.
Sedoheptulose 7-phosphate <=> D-glycero-alpha-D-manno-Heptose 7-phosphate (R09769, EC 5.3.1.28). Catalysed by D-sedoheptulose 7-phosphate isomerase: I633_05035.
3-(Methylthio)propanoyl-CoA <=> 3-(Methylthio)acryloyl-CoA. 3-(Methylthio)propanoyl-CoA + Acceptor <=> 3-(Methylthio)acryloyl-CoA + Reduced acceptor (R11130, EC 1.3.99.41). Catalysed by 3-(methylsulfanyl)propanoyl-CoA dehydrogenase: I633_03440, I633_09085.
Prephenate <=> 3-(4-Hydroxyphenyl)pyruvate. Prephenate + NAD+ <=> 3-(4-Hydroxyphenyl)pyruvate + CO2 + NADH + H+ (R01728, EC 1.3.1.12). Catalysed by chorismate mutase / prephenate dehydrogenase: tyrA.
L-Ornithine <=> D-Ornithine (R00672, EC 5.1.1.10). Catalysed by amino-acid racemase: I633_20895.
L-Arogenate <=> L-Phenylalanine. L-Arogenate <=> L-Phenylalanine + H2O + CO2 (R00691, EC 4.2.1.51). Catalysed by chorismate mutase / prephenate dehydratase: I633_06800.
gamma-L-Glutamyl-L-cysteine <=> Glutathione. ATP + gamma-L-Glutamyl-L-cysteine + Glycine <=> ADP + Orthophosphate + Glutathione (R00497, EC 6.3.2.3). Catalysed by glutathione synthase: I633_15775.
Choline <=> Betaine aldehyde. Choline + Acceptor <=> Betaine aldehyde + Reduced acceptor (R01025, EC 1.1.99.1). Catalysed by choline dehydrogenase: I633_14870.
Starch <=> D-Glucose 1-phosphate. Starch + Orthophosphate <=> Amylose + D-Glucose 1-phosphate (R02111, EC 2.4.1.1). Catalysed by 4-alpha-glucanotransferase: malQ (I633_12555).
D-Glucose 1-phosphate <=> D-Glucose 6-phosphate (R08639, EC 5.4.2.2). Catalysed by phosphoglucomutase: I633_07885.
Hexadecanoic acid <=> Palmitoyl-CoA. ATP + Hexadecanoic acid + CoA <=> AMP + Palmitoyl-CoA + Diphosphate (R01280, EC 6.2.1.3). Catalysed by long-chain-fatty-acid---CoA ligase: I633_00575, I633_03660, I633_12350, I633_13070, I633_13350.
D-Ribose 5-phosphate <=> 5-Phospho-alpha-D-ribose 1-diphosphate. ATP + D-Ribose 5-phosphate <=> AMP + 5-Phospho-alpha-D-ribose 1-diphosphate (R01049, EC 2.7.6.1). Catalysed by ribose-phosphate pyrophosphokinase: I633_07750.
2-Oxoadipate <=> Glutaryl-CoA. 2-Oxoadipate + CoA + NAD+ <=> Glutaryl-CoA + CO2 + NADH + H+ (R01933, EC 1.2.1.-). Catalysed by dihydrolipoyl dehydrogenase: I633_15470; 2-oxoglutarate dehydrogenase E2 component (dihydrolipoamide succinyltransferase): I633_10260.
Malonyl-[acyl-carrier protein] + Hexadecanoyl-[acp] <=> 3-Oxostearoyl-[acp]. Hexadecanoyl-[acp] + Malonyl-[acyl-carrier protein] <=> 3-Oxostearoyl-[acp] + Acyl-carrier protein + CO2 (R07762, EC 2.3.1.179, 2.3.1.41). Catalysed by 3-oxoacyl-[acyl-carrier-protein] synthase I: I633_13065; 3-oxoacyl-[acyl-carrier-protein] synthase II: I633_09000.
3-Oxostearoyl-[acp] <=> (3R)-3-Hydroxyoctadecanoyl-[acyl-carrier protein]. 3-Oxostearoyl-[acp] + NADPH + H+ <=> (3R)-3-Hydroxyoctadecanoyl-[acyl-carrier protein] + NADP+ (R07763, EC 1.1.1.100). Catalysed by 3-oxoacyl-[acyl-carrier protein] reductase: I633_08990.
(3R)-3-Hydroxyoctadecanoyl-[acyl-carrier protein] <=> (2E)-Octadecenoyl-[acp]. (3R)-3-Hydroxyoctadecanoyl-[acyl-carrier protein] <=> (2E)-Octadecenoyl-[acp] + H2O (R07764, EC 2.3.1.-, 4.2.1.-). Catalysed by 3-hydroxyacyl-[acyl-carrier-protein] dehydratase: fabZ.
Retinol <=> Retinal. Retinol + NAD+ <=> Retinal + NADH + H+ (R02124, EC 1.1.1.1). Catalysed by S-(hydroxymethyl)glutathione dehydrogenase / alcohol dehydrogenase: I633_15960.
CoA <=> Acyl-carrier protein. CoA + Apo-[acyl-carrier protein] <=> Adenosine 3',5'-bisphosphate + Acyl-carrier protein (R01625, EC 2.7.8.7). Catalysed by holo-[acyl-carrier protein] synthase: acpS (I633_03790).
Acyl-carrier protein <=> Pantetheine 4'-phosphate. Acyl-carrier protein + H2O <=> Pantetheine 4'-phosphate + Apo-[acyl-carrier protein] (R01623, EC 3.1.4.14). Catalysed by acyl carrier protein phosphodiesterase: I633_12985.
Acetoacetyl-CoA <=> Acetoacetate. Succinyl-CoA + Acetoacetate <=> Succinate + Acetoacetyl-CoA (R00410, EC 2.8.3.5). Catalysed by 3-oxoacid CoA-transferase subunit A: I633_10635; 3-oxoacid CoA-transferase subunit B: I633_10630.
(S)-3-Hydroxybutanoyl-CoA <=> (R)-3-Hydroxybutanoyl-CoA (R03276, EC 5.1.2.3). Catalysed by 3-hydroxyacyl-CoA dehydrogenase / enoyl-CoA hydratase / 3-hydroxybutyryl-CoA epimerase / enoyl-CoA isomerase: fadB.
Crotonoyl-CoA <=> Butanoyl-CoA. Butanoyl-CoA + NAD+ <=> Crotonoyl-CoA + NADH + H+ (R01171, EC 1.3.1.44). Catalysed by enoyl-[acyl-carrier protein] reductase / trans-2-enoyl-CoA reductase (NAD+): I633_17865.
Propanoyl-CoA <=> 2-Methylacetoacetyl-CoA. Propanoyl-CoA + Acetyl-CoA <=> CoA + 2-Methylacetoacetyl-CoA (R00927, EC 2.3.1.16). Catalysed by acetyl-CoA acyltransferase: fadI.
Propanoyl-CoA <=> Enzyme N6-(S-propyldihydrolipoyl)lysine. Propanoyl-CoA + Enzyme N6-(dihydrolipoyl)lysine <=> CoA + Enzyme N6-(S-propyldihydrolipoyl)lysine (R10998, EC 2.3.1.168). Catalysed by 2-oxoisovalerate dehydrogenase E2 component (dihydrolipoyl transacylase): I633_10710.
L-Glutamate <=> L-Glutamine. L-Glutamine + H2O <=> L-Glutamate + Ammonia (R00256, EC 3.5.1.2, 6.3.5.5). Catalysed by glutaminase: I633_14440; carbamoyl-phosphate synthase small subunit: I633_07560.
2-Oxoglutarate <=> L-Glutamate. 2 L-Glutamate + NADP+ <=> L-Glutamine + 2-Oxoglutarate + NADPH + H+ (R00114, EC 1.4.1.13). Catalysed by glutamate synthase (NADPH) small chain: gltD.
L-Glutamate <=> (S)-1-Pyrroline-5-carboxylate. (S)-1-Pyrroline-5-carboxylate + NAD+ + 2 H2O <=> L-Glutamate + NADH + H+ (R00707, EC 1.2.1.88). Catalysed by RHH-type transcriptional regulator, proline utilization regulon repressor / proline dehydrogenase / delta 1-pyrroline-5-carboxylate dehydrogenase: I633_03045.
L-erythro-4-Hydroxyglutamate <=> L-1-Pyrroline-3-hydroxy-5-carboxylate. L-1-Pyrroline-3-hydroxy-5-carboxylate + NAD+ + 2 H2O <=> L-erythro-4-Hydroxyglutamate + NADH + H+ (R04444, EC 1.2.1.88). Catalysed by RHH-type transcriptional regulator, proline utilization regulon repressor / proline dehydrogenase / delta 1-pyrroline-5-carboxylate dehydrogenase: I633_03045.
L-erythro-4-Hydroxyglutamate <=> L-1-Pyrroline-3-hydroxy-5-carboxylate. L-1-Pyrroline-3-hydroxy-5-carboxylate + NADP+ + 2 H2O <=> L-erythro-4-Hydroxyglutamate + NADPH + H+ (R04445, EC 1.2.1.88). Catalysed by RHH-type transcriptional regulator, proline utilization regulon repressor / proline dehydrogenase / delta 1-pyrroline-5-carboxylate dehydrogenase: I633_03045.
L-erythro-4-Hydroxyglutamate <=> L-4-Hydroxyglutamate semialdehyde. L-erythro-4-Hydroxyglutamate + NADH + H+ <=> L-4-Hydroxyglutamate semialdehyde + NAD+ + H2O (R05051, EC 1.2.1.88). Catalysed by RHH-type transcriptional regulator, proline utilization regulon repressor / proline dehydrogenase / delta 1-pyrroline-5-carboxylate dehydrogenase: I633_03045.
Hydroxypyruvate <=> 2-Hydroxy-3-oxopropanoate (R01394, EC 5.3.1.22). Catalysed by hydroxypyruvate isomerase: I633_01890.
Glycine <=> L-2-Amino-3-oxobutanoic acid. Acetyl-CoA + Glycine <=> CoA + L-2-Amino-3-oxobutanoic acid (R00371, EC 2.3.1.29). Catalysed by glycine C-acetyltransferase: I633_00350.
Acetate <=> Acetyl adenylate. ATP + Acetate <=> Diphosphate + Acetyl adenylate (R00316, EC 6.2.1.1). Catalysed by acetyl-CoA synthetase: I633_18035.
Acetyl adenylate <=> Acetyl-CoA. Acetyl adenylate + CoA <=> AMP + Acetyl-CoA (R00236, EC 6.2.1.1). Catalysed by acetyl-CoA synthetase: I633_18035.
Acetaldehyde <=> Acetate. Acetaldehyde + NAD+ + H2O <=> Acetate + NADH + H+ (R00710, EC 1.2.1.3). Catalysed by aldehyde dehydrogenase (NAD+): I633_02675.
Acetaldehyde <=> Acetate. Acetaldehyde + NADP+ + H2O <=> Acetate + NADPH + H+ (R00711, EC 1.2.1.-). Catalysed by aldehyde dehydrogenase: I633_17085.
Pyruvate <=> Acetyl-CoA. Pyruvate + CoA + NAD+ <=> Acetyl-CoA + CO2 + NADH + H+ (R00209, EC 1.2.1.104). Catalysed by pyruvate dehydrogenase E1 component: aceE (I633_15480); dihydrolipoyl dehydrogenase: I633_15470; pyruvate dehydrogenase E2 component (dihydrolipoyllysine-residue acetyltransferase): I633_15475.
Pyruvate <=> (R)-Lactate. (R)-Lactate + NAD+ <=> Pyruvate + NADH + H+ (R00704, EC 1.1.1.28). Catalysed by D-lactate dehydrogenase (quinone): I633_13635, I633_17130; D-lactate dehydrogenase: I633_10460.
Pyruvate <=> L-Cysteine. L-Cysteine + H2O <=> Hydrogen sulfide + Pyruvate + Ammonia (R00782, EC 4.4.1.13). Catalysed by cysteine-S-conjugate beta-lyase: I633_11290.
L-Cystine <=> Thiocysteine. L-Cystine + H2O <=> Pyruvate + Ammonia + Thiocysteine (R02408, EC 4.4.1.13). Catalysed by cysteine-S-conjugate beta-lyase: I633_11290.
D-Alanine <=> D-Alanyl-D-alanine. ATP + 2 D-Alanine <=> ADP + Orthophosphate + D-Alanyl-D-alanine (R01150, EC 6.3.2.4). Catalysed by D-alanine-D-alanine ligase: I633_15595.
Pyruvate <=> Mercaptopyruvate. Mercaptopyruvate + Thioredoxin <=> Hydrogen sulfide + Pyruvate + Thioredoxin disulfide (R03105, EC 2.8.1.2). Catalysed by thiosulfate/3-mercaptopyruvate sulfurtransferase: I633_11255.
L-Cysteine <=> D-Cysteine (R00903, EC 5.1.1.10). Catalysed by amino-acid racemase: I633_20895.
L-Cysteine + [Enzyme]-cysteine <=> [Enzyme]-S-sulfanylcysteine. [Enzyme]-cysteine + L-Cysteine <=> [Enzyme]-S-sulfanylcysteine + L-Alanine (R07460, EC 2.8.1.7). Catalysed by cysteine desulfurase: I633_14285.
3-Sulfino-L-alanine <=> Hypotaurine. 3-Sulfino-L-alanine <=> Hypotaurine + CO2 (R02466, EC 4.1.1.15). Catalysed by glutamate decarboxylase: I633_18955.
Taurine <=> L-Cysteate. L-Cysteate <=> Taurine + CO2 (R01682, EC 4.1.1.15). Catalysed by glutamate decarboxylase: I633_18955.
Pyruvate <=> (R)-Lactate. (R)-Lactate + Quinone <=> Pyruvate + Hydroquinone (R11591, EC 1.1.5.12). Catalysed by D-lactate dehydrogenase (quinone): I633_13635, I633_17130.
Methylglyoxal <=> Hydroxyacetone. Methylglyoxal + NADPH + H+ <=> Hydroxyacetone + NADP+ (R02528, EC 1.1.1.-). Catalysed by NADP-dependent alcohol dehydrogenase: I633_12830.
Phosphoenolpyruvate <=> Pyruvate. Nucleoside triphosphate + Pyruvate <=> NDP + Phosphoenolpyruvate (R02320, EC 2.7.1.40). Catalysed by pyruvate kinase: I633_12600.
Oxaloacetate <=> L-Aspartate. L-Aspartate + H2O + Oxygen <=> Oxaloacetate + Ammonia + Hydrogen peroxide (R00357, EC 1.4.3.16). Catalysed by L-aspartate oxidase: I633_13880.
Oxaloacetate <=> Pyruvate. Oxaloacetate + 2 Sodium cation <=> Pyruvate + CO2 + 2 Sodium cation (R12212, EC 7.2.4.2). Catalysed by oxaloacetate decarboxylase (Na+ extruding) subunit gamma: I633_05785; carboxybiotin decarboxylase: I633_05800.
Glyoxylate <=> Glycolate. Glycolate + NAD+ <=> Glyoxylate + NADH + H+ (R00717, EC 1.1.1.29). Catalysed by glycerate dehydrogenase: I633_21080.
2-Oxoglutarate <=> Succinyl-CoA. 2-Oxoglutarate + CoA + NAD+ <=> Succinyl-CoA + CO2 + NADH + H+ (R08549, EC 1.2.1.105). Catalysed by 2-oxoglutarate dehydrogenase E1 component: sucA; dihydrolipoyl dehydrogenase: I633_15470; 2-oxoglutarate dehydrogenase E2 component (dihydrolipoamide succinyltransferase): I633_10260.
D-Glutamate <=> D-Glutamine. D-Glutamine + H2O <=> D-Glutamate + Ammonia (R01579, EC 3.5.1.2). Catalysed by glutaminase: I633_14440.
L-Glutamine <=> D-Glutamine (R00579, EC 5.1.1.10). Catalysed by amino-acid racemase: I633_20895.
2-Methylpropanoyl-CoA <=> 2-Methylprop-2-enoyl-CoA. 2-Methylpropanoyl-CoA + Acceptor <=> 2-Methylprop-2-enoyl-CoA + Reduced acceptor (R02661, EC 1.3.8.7). Catalysed by acyl-CoA dehydrogenase: I633_12145.
2-Methylprop-2-enoyl-CoA <=> (S)-3-Hydroxyisobutyryl-CoA. 2-Methylprop-2-enoyl-CoA + H2O <=> (S)-3-Hydroxyisobutyryl-CoA (R04224, EC 4.2.1.17). Catalysed by 3-hydroxyacyl-CoA dehydrogenase / enoyl-CoA hydratase / 3-hydroxybutyryl-CoA epimerase / enoyl-CoA isomerase: fadB.
(S)-3-Hydroxyisobutyrate <=> (S)-Methylmalonate semialdehyde. (S)-3-Hydroxyisobutyrate + NAD+ <=> (S)-Methylmalonate semialdehyde + NADH + H+ (R05066, EC 1.1.1.31). Catalysed by 3-hydroxyisobutyrate dehydrogenase: I633_17115.
(S)-Methylmalonate semialdehyde <=> Propanoyl-CoA. (S)-Methylmalonate semialdehyde + CoA + NAD+ <=> Propanoyl-CoA + CO2 + NADH + H+ (R00935, EC 1.2.1.27). Catalysed by malonate-semialdehyde dehydrogenase (acetylating) / methylmalonate-semialdehyde dehydrogenase: I633_17110, I633_17725.
(S)-Methylmalonate semialdehyde <=> Methylmalonate. (S)-Methylmalonate semialdehyde + NAD+ + H2O <=> Methylmalonate + NADH + H+ (R03869, EC 1.2.1.3). Catalysed by aldehyde dehydrogenase (NAD+): I633_02675.
2-Methylpropanoyl-CoA <=> [Dihydrolipoyllysine-residue (2-methylpropanoyl)transferase] S-(2-methylpropanoyl)dihydrolipoyllysine. 2-Methylpropanoyl-CoA + Enzyme N6-(dihydrolipoyl)lysine <=> CoA + [Dihydrolipoyllysine-residue (2-methylpropanoyl)transferase] S-(2-methylpropanoyl)dihydrolipoyllysine (R02662, EC 2.3.1.168). Catalysed by 2-oxoisovalerate dehydrogenase E2 component (dihydrolipoyl transacylase): I633_10710.
(9Z,12Z,15Z)-Octadecatrienoic acid <=> Phosphatidylcholine. Phosphatidylcholine + H2O <=> 1-Acyl-sn-glycero-3-phosphocholine + (9Z,12Z,15Z)-Octadecatrienoic acid (R07859, EC 3.1.1.4). Catalysed by phospholipase A1/A2: I633_14155; TAG lipase / steryl ester hydrolase / phospholipase A2 / LPA acyltransferase: I633_13265.
(9Z,12Z,15Z)-Octadecatrienoic acid <=> Phosphatidylcholine. Phosphatidylcholine + H2O <=> 2-Acyl-sn-glycero-3-phosphocholine + (9Z,12Z,15Z)-Octadecatrienoic acid (R07860, EC 3.1.1.32). Catalysed by phospholipase A1/A2: I633_14155.
Phenylpyruvate <=> 2-Hydroxyphenylacetate. Phenylpyruvate + Oxygen <=> 2-Hydroxyphenylacetate + CO2 (R01372, EC 1.13.11.27). Catalysed by 4-hydroxyphenylpyruvate dioxygenase: I633_07980.
2-Phenylacetamide <=> Phenylacetic acid. 2-Phenylacetamide + H2O <=> Phenylacetic acid + Ammonia (R02540, EC 3.5.1.4). Catalysed by amidase: I633_08235.
L-Phenylalanine <=> 2-Phenylacetamide. L-Phenylalanine + Oxygen <=> 2-Phenylacetamide + CO2 (R00698, EC 1.11.1.21). Catalysed by catalase-peroxidase: I633_17240.
L-Phenylalanine <=> L-Tyrosine. Tetrahydrobiopterin + L-Phenylalanine + Oxygen <=> Dihydrobiopterin + L-Tyrosine + H2O (R01795, EC 1.14.16.1). Catalysed by phenylalanine-4-hydroxylase: phhA (I633_05855).
Mandelonitrile <=> Prunasin. Prunasin + H2O <=> Mandelonitrile + D-Glucose (R02558, EC 3.2.1.21). Catalysed by beta-glucosidase: I633_19605, I633_21360.
Prunasin <=> Amygdalin. Prunasin + D-Glucose <=> Amygdalin + H2O (R02985, EC 3.2.1.21). Catalysed by beta-glucosidase: I633_19605, I633_21360.
Quercetin <=> Isoquercitrin. Isoquercitrin + H2O <=> Quercetin + beta-D-Glucose (R13065, EC 3.2.1.21). Catalysed by beta-glucosidase: I633_19605, I633_21360.
4-Coumaryl alcohol <=> p-Hydroxyphenyl lignin (R04007, EC 1.11.1.21). Catalysed by catalase-peroxidase: I633_17240.
Coniferyl alcohol <=> Guaiacyl lignin (R02596, EC 1.11.1.21). Catalysed by catalase-peroxidase: I633_17240.
Sinapyl alcohol <=> Syringyl lignin (R03919, EC 1.11.1.21). Catalysed by catalase-peroxidase: I633_17240.
Itaconate <=> Itaconyl-CoA. ATP + Itaconate + CoA <=> ADP + Orthophosphate + Itaconyl-CoA (R02404, EC 6.2.1.5). Catalysed by succinyl-CoA synthetase alpha subunit: I633_10275.
Glycerone phosphate <=> Methylglyoxal. Glycerone phosphate <=> Methylglyoxal + Orthophosphate (R01016, EC 4.2.3.3). Catalysed by methylglyoxal synthase: mgsA (I633_02410).
GTP <=> Guanosine 3'-diphosphate 5'-triphosphate. ATP + GTP <=> AMP + Guanosine 3'-diphosphate 5'-triphosphate (R00429, EC 2.7.6.5). Catalysed by GTP diphosphokinase / guanosine-3',5'-bis(diphosphate) 3'-diphosphatase: I633_00870.
Guanosine 3'-diphosphate 5'-triphosphate <=> Guanosine 3',5'-bis(diphosphate). Guanosine 3'-diphosphate 5'-triphosphate + H2O <=> Guanosine 3',5'-bis(diphosphate) + Orthophosphate (R03409, EC 3.6.1.11, 3.6.1.40). Catalysed by exopolyphosphatase / guanosine-5'-triphosphate,3'-diphosphate pyrophosphatase: I633_02575.
Guanosine 3',5'-bis(diphosphate) <=> GDP. Guanosine 3',5'-bis(diphosphate) + H2O <=> GDP + Diphosphate (R00336, EC 3.1.7.2). Catalysed by GTP diphosphokinase / guanosine-3',5'-bis(diphosphate) 3'-diphosphatase: I633_00870.
GDP <=> GTP. GTP + Pyruvate <=> GDP + Phosphoenolpyruvate (R00430, EC 2.7.1.40). Catalysed by pyruvate kinase: I633_12600.
GTP <=> 3',5'-Cyclic GMP. GTP <=> 3',5'-Cyclic GMP + Diphosphate (R00434, EC 4.6.1.1). Catalysed by adenylate cyclase: I633_02145, I633_09600; adenylate cyclase, class 1: I633_14940.
dGTP <=> dGMP. dGTP + H2O <=> dGMP + Diphosphate (R01855, EC 3.6.1.-). Catalysed by XTP/dITP diphosphohydrolase: I633_04620.
dGTP <=> Deoxyguanosine. dGTP + H2O <=> Deoxyguanosine + Triphosphate (R01856, EC 3.1.5.1). Catalysed by dGTPase: I633_12100.
Deoxyguanosine <=> dGMP. dGMP + H2O <=> Deoxyguanosine + Orthophosphate (R01968, EC 3.1.3.89). Catalysed by 5'-deoxynucleotidase: I633_12015, I633_12095, I633_12465.
GTP <=> dGTP. GTP + Formate <=> dGTP + CO2 + H2O (R11633, EC 1.1.98.6). Catalysed by ribonucleoside-triphosphate reductase (formate): I633_20060.
Dihydrofolate <=> Folate. Dihydrofolate + NAD+ <=> Folate + NADH + H+ (R02235, EC 1.5.1.3). Catalysed by dihydrofolate reductase: I633_02980.
Folate <=> Tetrahydrofolate. Tetrahydrofolate + 2 NAD+ <=> Folate + 2 NADH + 2 H+ (R00937, EC 1.5.1.3). Catalysed by dihydrofolate reductase: I633_02980.
Tetrahydrofolate <=> 10-Formyltetrahydrofolate. 10-Formyltetrahydrofolate + H2O <=> Formate + Tetrahydrofolate (R00944, EC 3.5.1.10). Catalysed by formyltetrahydrofolate deformylase: I633_02055.
Folinic acid <=> 5,10-Methenyltetrahydrofolate. ATP + Folinic acid + H+ <=> ADP + Orthophosphate + 5,10-Methenyltetrahydrofolate (R02301, EC 6.3.3.2). Catalysed by 5-formyltetrahydrofolate cyclo-ligase: I633_15405.
Tetrahydrofolate <=> 10-Formyltetrahydrofolate. L-Methionyl-tRNA + 10-Formyltetrahydrofolate <=> Tetrahydrofolate + N-Formylmethionyl-tRNA (R03940, EC 2.1.2.9). Catalysed by methionyl-tRNA formyltransferase: I633_00115.
Tetrahydrofolate <=> 5,10-Methenyltetrahydrofolate. 5'-Phosphoribosylglycinamide + 5,10-Methenyltetrahydrofolate + H2O <=> 5'-Phosphoribosyl-N-formylglycinamide + Tetrahydrofolate (R04326, EC 2.1.2.2). Catalysed by phosphoribosylglycinamide formyltransferase 1: I633_11590.
